Pantothenate and CoA biosynthesis in Acinetobacter baumannii strain 470.2913
Subsystem of iCN718 strain model 470.2913, a genome-scale metabolic model of Acinetobacter baumannii strain 470.2913. It holds 11 reactions and 10 genes.

1. Acetolactate synthase, EC 2.2.1.6
   H+ + 2 Pyruvate => (S)-2-Acetolactate + CO2  (cytosol)
   Genes: ABAYE2836 or (ABAYE3239 and ABAYE3240)

2. 3-methyl-2-oxobutanoate hydroxymethyltransferase, EC 2.1.2.11
   3-Methyl-2-oxobutanoate + H2O + 5,10-Methylenetetrahydrofolate => 2-Dehydropantoate + 5,6,7,8-Tetrahydrofolate  (cytosol)
   Genes: ABAYE3175

3. 2-dehydropantoate 2-reductase, EC 1.1.1.169
   2-Dehydropantoate + H+ + Nicotinamide adenine dinucleotide phosphate - reduced => Nicotinamide adenine dinucleotide phosphate + (R)-Pantoate  (cytosol)
   Genes: ABAYE3238

4. Pantoate---beta-alanine ligase, EC 6.3.2.1
   Beta-Alanine + ATP C10H12N5O13P3 + (R)-Pantoate => AMP C10H12N5O7P + 2 H+ + (R)-Pantothenate + Diphosphate  (cytosol)
   Genes: ABAYE3174

5. Pantothenate kinase, EC 2.7.1.33
   ATP C10H12N5O13P3 + (R)-Pantothenate => D-4'-Phosphopantothenate + ADP C10H12N5O10P2 + H+  (cytosol)
   Genes: ABAYE3016

6. Phosphopantothenate-cysteine ligase, EC 6.3.2.5
   D-4'-Phosphopantothenate + CTP C9H12N3O14P3 + L-Cysteine => N-((R)-4-Phosphopantothenoyl)-L-cysteine + CMP C9H12N3O8P + H+ + Diphosphate  (cytosol)
   Genes: ABAYE0524

7. Phosphopantothenoylcysteine decarboxylase, EC 4.1.1.36
   N-((R)-4-Phosphopantothenoyl)-L-cysteine + H+ => CO2 + Pantetheine 4'-phosphate  (cytosol)
   Genes: ABAYE0524

8. Pantetheine-phosphate adenylyltransferase, EC 2.7.7.3
   ATP C10H12N5O13P3 + H+ + Pantetheine 4'-phosphate => Dephospho-CoA + Diphosphate  (cytosol)
   Genes: ABAYE2969

9. Dephospho-CoA kinase, EC 2.7.1.24
   ATP C10H12N5O13P3 + Dephospho-CoA => ADP C10H12N5O10P2 + Coenzyme A + H+  (cytosol)
   Genes: ABAYE3447

10. ATP:pantothenoyl-L-cysteine 4'-phosphotransferase, EC 2.7.1.33
   ATP C10H12N5O13P3 + N-Pantothenoylcysteine => N-((R)-4-Phosphopantothenoyl)-L-cysteine + ADP C10H12N5O10P2 + H+  (cytosol)
   Genes: ABAYE3016

11. ATP:pantetheine 4'-phosphotransferase, EC 2.7.1.33, 2.7.1.34
   ATP C10H12N5O13P3 + Pantetheine => ADP C10H12N5O10P2 + H+ + Pantetheine 4'-phosphate  (cytosol)
   Genes: ABAYE3016